3D05 (sirno/niche_expansion_data): Pentose phosphate pathway
Organism: an organism or community that the file does not name
14 reactions and 13 genes.
The model file names no subsystems; reactions are grouped by the subsystem or pathway that their identifiers have in BiGG, VMH, KEGG or MetaCyc, so a group may be only a fragment of its pathway.

reaction | equation | compartment | EC | gene rule | PMID
G6PDH2r: Glucose 6-phosphate dehydrogenase | D-Glucose 6-phosphate + Nicotinamide adenine dinucleotide phosphate ⇌ 6-phospho-D-glucono-1,5-lactone + H+ + Nicotinamide adenine dinucleotide phosphate - reduced | cytosol | 1.1.1.49 | SEED_fig_53246_47_peg_1151 | -
PGL: 6-phosphogluconolactonase | 6-phospho-D-glucono-1,5-lactone + H2O → 6-Phospho-D-gluconate + H+ | cytosol | 3.1.1.31 | SEED_fig_53246_47_peg_1150 | -
EDD: 6-phosphogluconate dehydratase | 6-Phospho-D-gluconate → 2-Dehydro-3-deoxy-D-gluconate 6-phosphate + H2O | cytosol | 4.2.1.12 | SEED_fig_53246_47_peg_907 | -
EDA: 2-dehydro-3-deoxy-phosphogluconate aldolase | 2-Dehydro-3-deoxy-D-gluconate 6-phosphate → Glyceraldehyde 3-phosphate + Pyruvate | cytosol | 4.1.2.55 | SEED_fig_53246_47_peg_906 | -
TALA: Transaldolase | Glyceraldehyde 3-phosphate + Sedoheptulose 7-phosphate ⇌ D-Erythrose 4-phosphate + D-Fructose 6-phosphate | cytosol | 2.2.1.2 | SEED_fig_53246_47_peg_1672 | -
FBA3: Sedoheptulose 1,7-bisphosphate D-glyceraldehyde-3-phosphate-lyase | Sedoheptulose 1,7-bisphosphate ⇌ Dihydroxyacetone phosphate + D-Erythrose 4-phosphate | cytosol | 4.1.2.13 | SEED_fig_53246_47_peg_2998 | -
TKT2: Transketolase | D-Erythrose 4-phosphate + D-Xylulose 5-phosphate ⇌ D-Fructose 6-phosphate + Glyceraldehyde 3-phosphate | cytosol | 2.2.1.1 | SEED_fig_53246_47_peg_1838 or (SEED_fig_53246_47_peg_2593 and SEED_fig_53246_47_peg_2594) | -
TKT1: Transketolase | Alpha-D-Ribose 5-phosphate + D-Xylulose 5-phosphate ⇌ Glyceraldehyde 3-phosphate + Sedoheptulose 7-phosphate | cytosol | 2.2.1.1 | SEED_fig_53246_47_peg_1838 or (SEED_fig_53246_47_peg_2593 and SEED_fig_53246_47_peg_2594) | -
PFK_3: Phosphofructokinase (s7p) | ATP + Sedoheptulose 7-phosphate → ADP + H+ + Sedoheptulose 1,7-bisphosphate | cytosol | 2.7.1.11 | SEED_fig_53246_47_peg_656 | -
GND: Phosphogluconate dehydrogenase | 6-Phospho-D-gluconate + Nicotinamide adenine dinucleotide phosphate → CO2 + Nicotinamide adenine dinucleotide phosphate - reduced + D-Ribulose 5-phosphate | cytosol | 1.1.1.44 | SEED_fig_53246_47_peg_580 | -
RPE: Ribulose 5-phosphate 3-epimerase | D-Ribulose 5-phosphate ⇌ D-Xylulose 5-phosphate | cytosol | 5.1.3.1 | SEED_fig_53246_47_peg_92 | -
RPI: Ribose-5-phosphate isomerase | Alpha-D-Ribose 5-phosphate ⇌ D-Ribulose 5-phosphate | cytosol | 5.3.1.6 | SEED_fig_53246_47_peg_1722 | -
G6PI: Glucose 6 phosphate isomerase | D-Glucose 6-phosphate ⇌ Beta D glucose 6 phosphate | cytosol | 5.3.1.9 | - | -
G6PBDH: Beta-D-Glucose-6-phosphate NADP+ 1-oxoreductase | Nicotinamide adenine dinucleotide phosphate + Beta D glucose 6 phosphate → 6-phospho-D-glucono-1,5-lactone + H+ + Nicotinamide adenine dinucleotide phosphate - reduced | cytosol | 1.1.1.49 | SEED_fig_53246_47_peg_1151 | -